ccme_p (ZOROLOLO/Chroococcidiopsis_GEM), a genome-scale metabolic model of an organism or community that the file does not name: subsystems with one or two reactions (part 2 of 4)

nicotine degradation II (pyrrolidine pathway)
1. Succinate-semialdehyde:NADP+ oxidoreductase (rxn00509_c0), EC 1.2.1.79
   H2O + NADP + 4-Oxobutanoate → 2 H+ + NADPH + Succinate  (cytosol)
   Genes: NZ_CP083761_1_3811 or NZ_CP083761_1_3982 or NZ_CP083761_1_4588 or NZ_CP083761_1_847

jadomycin biosynthesis
1. Acetyl-CoA:carbon-dioxide ligase (ADP-forming) (rxn00533_c0), EC 6.4.1.2
   ATP + H2CO3 + Acetyl-CoA → Phosphate + H+ + ADP + Malonyl-CoA  (cytosol)
   Genes: NZ_CP083761_1_1294 or NZ_CP083761_1_3666

glycine biosynthesis IV
1. L-threonine acetaldehyde-lyase (glycine-forming) (rxn00541_c0), EC 4.1.2.48, 4.1.2.5
   L-Threonine → Glycine + Acetaldehyde  (cytosol)
2. L-Allothreonine acetaldehyde-lyase (rxn04142_c0), EC 4.1.2.48, 4.1.2.5
   L-Allothreonine ⇌ Glycine + Acetaldehyde  (cytosol)

L-threonine degradation IV
1. L-threonine acetaldehyde-lyase (glycine-forming) (rxn00541_c0), EC 4.1.2.48, 4.1.2.5
   L-Threonine → Glycine + Acetaldehyde  (cytosol)
2. L-Allothreonine acetaldehyde-lyase (rxn04142_c0), EC 4.1.2.48, 4.1.2.5
   L-Allothreonine ⇌ Glycine + Acetaldehyde  (cytosol)

D-mannose degradation I
1. D-mannose-6-phosphate aldose-ketose-isomerase (rxn00559_c0), EC 5.3.1.8
   D-mannose-6-phosphate ⇌ D-fructose-6-phosphate  (cytosol)
   Genes: NZ_CP083761_1_163
2. D-mannose-6-phosphate aldose-ketose-isomerase (rxn15270_c0), EC 5.3.1.8
   D-mannose-6-phosphate ⇌ 6-O-phosphonato-beta-D-fructofuranose  (cytosol)
   Genes: NZ_CP083761_1_163

beta-(1,4)-mannan degradation
1. D-mannose-6-phosphate aldose-ketose-isomerase (rxn00559_c0), EC 5.3.1.8
   D-mannose-6-phosphate ⇌ D-fructose-6-phosphate  (cytosol)
   Genes: NZ_CP083761_1_163
2. D-mannose-6-phosphate aldose-ketose-isomerase (rxn15270_c0), EC 5.3.1.8
   D-mannose-6-phosphate ⇌ 6-O-phosphonato-beta-D-fructofuranose  (cytosol)
   Genes: NZ_CP083761_1_163

beta-1,4-D-mannosyl-N-acetyl-D-glucosamine degradation
1. D-mannose-6-phosphate aldose-ketose-isomerase (rxn00559_c0), EC 5.3.1.8
   D-mannose-6-phosphate ⇌ D-fructose-6-phosphate  (cytosol)
   Genes: NZ_CP083761_1_163
2. D-mannose-6-phosphate aldose-ketose-isomerase (rxn15270_c0), EC 5.3.1.8
   D-mannose-6-phosphate ⇌ 6-O-phosphonato-beta-D-fructofuranose  (cytosol)
   Genes: NZ_CP083761_1_163

S-(6-hydroxy-4-methylhexan-4-yl)-L-cysteinylglycine degradation
1. L-Cysteine hydrogen-sulfide-lyase (deaminating; pyruvate-forming) (rxn00566_c0), EC 4.4.1.1, 4.4.1.28
   H2O + L-Cysteine → H+ + Pyruvate + NH3 + H2S  (cytosol)
   Genes: NZ_CP083761_1_536
2. L-Cystine L-Cysteine-lyase (deaminating) (rxn01735_c0), EC 4.4.1.1, 4.4.1.28
   H2O + L-Cystine ⇌ Pyruvate + NH3 + Thiocysteine  (cytosol)
   Genes: NZ_CP083761_1_536

3-oxoadipate degradation
1. Succinyl-CoA:acetyl-CoA C-acyltransferase (rxn00598_c0), EC 2.3.1.16, 2.3.1.9
   CoA + 3-Oxoadipyl-CoA → Acetyl-CoA + Succinyl-CoA  (cytosol)
   Genes: NZ_CP083761_1_3065 or NZ_CP083761_1_3509

4-methylcatechol degradation (ortho cleavage)
1. Succinyl-CoA:acetyl-CoA C-acyltransferase (rxn00598_c0), EC 2.3.1.16, 2.3.1.9
   CoA + 3-Oxoadipyl-CoA → Acetyl-CoA + Succinyl-CoA  (cytosol)
   Genes: NZ_CP083761_1_3065 or NZ_CP083761_1_3509

glycerol degradation I
1. ATP:glycerol 3-phosphotransferase (rxn00615_c0), EC 2.7.1.30
   ATP + Glycerol → H+ + ADP + Glycerol-3-phosphate  (cytosol)
   Genes: NZ_CP083761_1_4970

alginate biosynthesis II (bacterial)
1. GDP-D-mannose:NAD+ 6-oxidoreductase (rxn00638_c0), EC 1.1.1.132
   H2O + 2 NAD + GDP-mannose ⇌ 3 H+ + 2 NADH + GDP-D-mannuronate  (cytosol)
   Genes: NZ_CP083761_1_4504 or NZ_CP083761_1_5185

GDP-D-rhamnose biosynthesis
1. GDP-mannose 4,6-hydro-lyase (GDP-4-dehydro-6-deoxy-D-mannose-forming) (rxn00642_c0), EC 4.2.1.47
   GDP-mannose → H2O + GDP-4-dehydro-D-rhamnose  (cytosol)
   Genes: NZ_CP083761_1_1578 or NZ_CP083761_1_2797

GDP-6-deoxy-D-talose biosynthesis
1. GDP-mannose 4,6-hydro-lyase (GDP-4-dehydro-6-deoxy-D-mannose-forming) (rxn00642_c0), EC 4.2.1.47
   GDP-mannose → H2O + GDP-4-dehydro-D-rhamnose  (cytosol)
   Genes: NZ_CP083761_1_1578 or NZ_CP083761_1_2797

GDP-D-perosamine biosynthesis
1. GDP-mannose 4,6-hydro-lyase (GDP-4-dehydro-6-deoxy-D-mannose-forming) (rxn00642_c0), EC 4.2.1.47
   GDP-mannose → H2O + GDP-4-dehydro-D-rhamnose  (cytosol)
   Genes: NZ_CP083761_1_1578 or NZ_CP083761_1_2797

GDP-L-colitose biosynthesis
1. GDP-mannose 4,6-hydro-lyase (GDP-4-dehydro-6-deoxy-D-mannose-forming) (rxn00642_c0), EC 4.2.1.47
   GDP-mannose → H2O + GDP-4-dehydro-D-rhamnose  (cytosol)
   Genes: NZ_CP083761_1_1578 or NZ_CP083761_1_2797

GDP-mycosamine biosynthesis
1. GDP-mannose 4,6-hydro-lyase (GDP-4-dehydro-6-deoxy-D-mannose-forming) (rxn00642_c0), EC 4.2.1.47
   GDP-mannose → H2O + GDP-4-dehydro-D-rhamnose  (cytosol)
   Genes: NZ_CP083761_1_1578 or NZ_CP083761_1_2797

PWY-8225
1. GDP-mannose 4,6-hydro-lyase (GDP-4-dehydro-6-deoxy-D-mannose-forming) (rxn00642_c0), EC 4.2.1.47
   GDP-mannose → H2O + GDP-4-dehydro-D-rhamnose  (cytosol)
   Genes: NZ_CP083761_1_1578 or NZ_CP083761_1_2797

GDP-N-formyl-alpha-D-perosamine biosynthesis
1. GDP-mannose 4,6-hydro-lyase (GDP-4-dehydro-6-deoxy-D-mannose-forming) (rxn00642_c0), EC 4.2.1.47
   GDP-mannose → H2O + GDP-4-dehydro-D-rhamnose  (cytosol)
   Genes: NZ_CP083761_1_1578 or NZ_CP083761_1_2797

muropeptide degradation
1. L-cysteinylglycine dipeptidase (rxn00650_c0), EC 3.4.11.1
   H2O + Cys-Gly → Glycine + L-Cysteine  (cytosol)
   Genes: NZ_CP083761_1_3979
2. L-alanyl-gamma-glutamate epimerase (rxn08100_c0), EC 5.1.1.20
   L-alanine-D-glutamate ⇌ L-alanine-L-glutamate  (cytosol)
   Genes: NZ_CP083761_1_1387 or NZ_CP083761_1_1692 or NZ_CP083761_1_2527

PWY3
1. L-cysteinylglycine dipeptidase (rxn00650_c0), EC 3.4.11.1
   H2O + Cys-Gly → Glycine + L-Cysteine  (cytosol)
   Genes: NZ_CP083761_1_3979
2. rxn12003 (rxn12003_c0), EC 3.4.11.1
   H2O + R-S-Cysteinylglycine ⇌ H+ + Glycine + R-S-Alanine  (cytosol)
   Genes: NZ_CP083761_1_3979

beta-alanine degradation II
1. L-Alanine:3-oxopropanoate aminotransferase (rxn00656_c0), EC 2.6.1.18
   L-Alanine + 3-Oxopropanoate ⇌ Pyruvate + beta-Alanine  (cytosol)
   Genes: NZ_CP083761_1_3783
2. L-Alanine:3-oxopropanoate aminotransferase (rxn02925_c0), EC 2.6.1.18
   L-Alanine + 3-Oxo-2-methylpropanoate ⇌ Pyruvate + L-3-Amino-isobutyrate  (cytosol)
   Genes: NZ_CP083761_1_3783

PWY-8120
1. beta-alanine:2-oxoglutarate aminotransferase (rxn00657_c0), EC 2.6.1.19
   2-Oxoglutarate + beta-Alanine ⇌ L-Glutamate + 3-Oxopropanoate  (cytosol)
2. 3-hydroxypropionate:NADP+ oxidoreductase (rxn16149_c0), EC 1.1.1.298
   H+ + NADPH + 3-Oxopropanoate → NADP + Hydracrylic acid  (cytosol)
   Genes: NZ_CP083761_1_465

glycine biosynthesis I
1. 5,10-Methylenetetrahydrofolate:glycine hydroxymethyltransferase (rxn00692_c0), EC 2.1.2.1
   H2O + Glycine + 5-10-Methylenetetrahydrofolate ⇌ L-Serine + Tetrahydrofolate  (cytosol)
   Genes: NZ_CP083761_1_2809
2. 5,10-methylenetetrahydromethanopterin:glycine hydroxymethyltransferase (rxn15964_c0), EC 2.1.2.1
   L-Serine + H4MPT → H2O + Glycine + 5,10-Methylenetetrahydromethanopterin  (cytosol)
   Genes: NZ_CP083761_1_2809

CDP-4-dehydro-3,6-dideoxy-D-glucose biosynthesis
1. CTP:alpha-D-glucose-1-phosphate cytidylyltransferase (rxn00702_c0), EC 2.7.7.33
   Glucose-1-phosphate + CTP ⇌ PPi + CDP-glucose  (cytosol)
   Genes: NZ_CP083761_1_4497 or NZ_CP083761_1_508 or NZ_CP083761_1_957

pyrimidine nucleobases salvage I
1. UMP:diphosphate phospho-alpha-D-ribosyltransferase (rxn00711_c0), EC 2.4.2.9
   PRPP + Uracil → PPi + H+ + UMP  (cytosol)
   Genes: NZ_CP083761_1_1017 or NZ_CP083761_1_627

anthranilate degradation III (anaerobic)
1. Anthranilate:CoA ligase (AMP-forming) (rxn00723_c0), EC 6.2.1.32
   ATP + CoA + Anthranilate → PPi + AMP + Anthranilyl-CoA  (cytosol)
   Genes: NZ_CP083762_1_683
2. N-Methylanthranilate:CoA ligase (AMP-forming) (rxn05125_c0), EC 6.2.1.32
   ATP + CoA + N-Methylanthranilate → PPi + AMP + N-Methylanthraniloyl-CoA  (cytosol)
   Genes: NZ_CP083762_1_683

2-heptyl-3-hydroxy-4(1H)-quinolone biosynthesis
1. Anthranilate:CoA ligase (AMP-forming) (rxn00723_c0), EC 6.2.1.32
   ATP + CoA + Anthranilate → PPi + AMP + Anthranilyl-CoA  (cytosol)
   Genes: NZ_CP083762_1_683
2. N-Methylanthranilate:CoA ligase (AMP-forming) (rxn05125_c0), EC 6.2.1.32
   ATP + CoA + N-Methylanthranilate → PPi + AMP + N-Methylanthraniloyl-CoA  (cytosol)
   Genes: NZ_CP083762_1_683

aurachin RE biosynthesis
1. Anthranilate:CoA ligase (AMP-forming) (rxn00723_c0), EC 6.2.1.32
   ATP + CoA + Anthranilate → PPi + AMP + Anthranilyl-CoA  (cytosol)
   Genes: NZ_CP083762_1_683
2. N-Methylanthranilate:CoA ligase (AMP-forming) (rxn05125_c0), EC 6.2.1.32
   ATP + CoA + N-Methylanthranilate → PPi + AMP + N-Methylanthraniloyl-CoA  (cytosol)
   Genes: NZ_CP083762_1_683

aurachin A, B, C and D biosynthesis
1. Anthranilate:CoA ligase (AMP-forming) (rxn00723_c0), EC 6.2.1.32
   ATP + CoA + Anthranilate → PPi + AMP + Anthranilyl-CoA  (cytosol)
   Genes: NZ_CP083762_1_683
2. N-Methylanthranilate:CoA ligase (AMP-forming) (rxn05125_c0), EC 6.2.1.32
   ATP + CoA + N-Methylanthranilate → PPi + AMP + N-Methylanthraniloyl-CoA  (cytosol)
   Genes: NZ_CP083762_1_683

glycerol degradation V
1. Phosphoenolpyruvate:glycerone phosphotransferase (rxn00745_c0), EC 2.7.1.121
   Phosphoenolpyruvate + Glycerone → Pyruvate + Glycerone-phosphate  (cytosol)
   Genes: NZ_CP083761_1_1719 and NZ_CP083761_1_1720 and NZ_CP083761_1_787

cytidine-5'-diphosphate-glycerol biosynthesis
1. Glycerol:NAD+ oxidoreductase (rxn00763_c0), EC 1.1.1.1
   NAD + Glycerol ⇌ H+ + NADH + D-Glyceraldehyde  (cytosol)
   Genes: NZ_CP083761_1_1320 or NZ_CP083761_1_2855 or NZ_CP083761_1_3654 or NZ_CP083761_1_3656

PRPP biosynthesis
1. ATP:D-ribose-5-phosphate diphosphotransferase (rxn00770_c0), EC 2.7.6.1
   ATP + ribose-5-phosphate → H+ + AMP + PRPP  (cytosol)
   Genes: NZ_CP083761_1_3025
2. ATP:D-ribose-5-phosphate diphosphotransferase (rxn15108_c0), EC 2.7.6.1
   ATP + alpha-D-Ribose 5-phosphate → H+ + AMP + PRPP  (cytosol)
   Genes: NZ_CP083761_1_3025

ribose phosphorylation
1. ATP:D-ribose 5-phosphotransferase (rxn00772_c0), EC 2.7.1.15
   ATP + D-Ribose → H+ + ADP + ribose-5-phosphate  (cytosol)
   Genes: NZ_CP083761_1_3463
2. Deoxyribokinase (rxn01987_c0), EC 2.7.1.15
   ATP + Thyminose → H+ + ADP + deoxyribose-5-phosphate  (cytosol)

RIB5PISOM-RXN-PWY
1. D-ribose-5-phosphate aldose-ketose-isomerase (rxn00777_c0), EC 5.3.1.6
   ribose-5-phosphate ⇌ D-Ribulose5-phosphate  (cytosol)
   Genes: NZ_CP083761_1_3033
2. D-ribose-5-phosphate aldose-ketose-isomerase (rxn15114_c0), EC 5.3.1.6
   alpha-D-Ribose 5-phosphate ⇌ D-Ribulose5-phosphate  (cytosol)
   Genes: NZ_CP083761_1_3033

GAPDHSYNEC-RXN-PWY
1. D-Glyceraldehyde-3-phosphate:NAD+ oxidoreductase(phosphorylating) (rxn00781_c0), EC 1.2.1.13
   Phosphate + NAD + Glyceraldehyde3-phosphate ⇌ H+ + NADH + 1,3-Bisphospho-D-glycerate  (cytosol)
   Genes: NZ_CP083761_1_250 or NZ_CP083761_1_79
2. D-Glyceraldehyde-3-phosphate:NADP+ oxidoreductase(phosphorylating) (rxn00782_c0), EC 1.2.1.13
   H+ + NADPH + 1,3-Bisphospho-D-glycerate → Phosphate + NADP + Glyceraldehyde3-phosphate  (cytosol)
   Genes: NZ_CP083761_1_250 or NZ_CP083761_1_79

2-deoxy-D-ribose degradation I
1. Deoxyribokinase (rxn01987_c0), EC 2.7.1.15
   ATP + Thyminose → H+ + ADP + deoxyribose-5-phosphate  (cytosol)
2. 2-deoxy-D-ribose-5-phosphate acetaldehyde-lyase (D-glyceraldehyde-3-phosphate-forming) (rxn00784_c0), EC 4.1.2.4
   deoxyribose-5-phosphate ⇌ Acetaldehyde + Glyceraldehyde3-phosphate  (cytosol)
   Genes: NZ_CP083761_1_2602

pyrimidine ribonucleosides salvage II
1. Uridine ribohydrolase (rxn00797_c0), EC 3.2.2.3
   H2O + Uridine ⇌ Uracil + D-Ribose  (cytosol)
   Genes: NZ_CP083761_1_3776 or NZ_CP083761_1_4193 or NZ_CP083761_1_4369 or NZ_CP083762_1_544
2. Uridine ribohydrolase (rxn15118_c0), EC 3.2.2.3
   H2O + Uridine ⇌ Uracil + beta-D-Ribofuranose  (cytosol)
   Genes: NZ_CP083761_1_3776 or NZ_CP083761_1_4193 or NZ_CP083761_1_4369 or NZ_CP083762_1_544

lactose degradation III
1. Lactose galactohydrolase (rxn00816_c0), EC 3.2.1.23
   H2O + LACT → D-Glucose + Galactose  (cytosol)
   Genes: NZ_CP083761_1_1846
2. Lactose galactohydrolase (rxn15230_c0), EC 3.2.1.23
   H2O + LACT → Galactose + ALPHA-D-GLUCOSE  (cytosol)
   Genes: NZ_CP083761_1_1846

ascorbate glutathione cycle
1. Glutathione:dehydroascorbate oxidoreductase (rxn00821_c0), EC 1.8.5.1
   Oxidized glutathione + L-Ascorbate → 2 GSH + Dehydroascorbate  (cytosol)
   Genes: NZ_CP083761_1_1152 or NZ_CP083761_1_1153 or NZ_CP083761_1_1832 or NZ_CP083761_1_3052 or NZ_CP083761_1_3106 or NZ_CP083761_1_3107 or NZ_CP083761_1_4040 or NZ_CP083761_1_69

histamine biosynthesis
1. L-histidine carboxy-lyase (histamine-forming) (rxn00866_c0), EC 4.1.1.22
   H+ + L-Histidine → CO2 + Histamine  (cytosol)
   Genes: NZ_CP083761_1_2571

aldoxime degradation
1. Nicotinamide amidohydrolase (rxn00938_c0), EC 3.5.1.19
   H2O + Nicotinamide → NH3 + Niacin  (cytosol)
   Genes: NZ_CP083761_1_3933

4-methylphenol degradation to protocatechuate
1. 4-Hydroxybenzaldehyde:NADP+ oxidoreductase (rxn00958_c0), EC 1.2.1.96
   H2O + NADP + p-Hydroxybenzaldehyde ⇌ 2 H+ + NADPH + 4-Hydroxybenzoate  (cytosol)
   Genes: NZ_CP083761_1_1101 or NZ_CP083761_1_3811 or NZ_CP083761_1_3982
2. 4-hydroxybenzoate,NADPH:oxygen oxidoreductase (3-hydroxylating) (rxn00962_c0), EC 1.14.13.2
   H+ + O2 + NADPH + 4-Hydroxybenzoate → H2O + NADP + Protocatechuate  (cytosol)
   Genes: NZ_CP083761_1_2350 or NZ_CP083761_1_2351 or NZ_CP083761_1_3465 or NZ_CP083761_1_3466 or NZ_CP083761_1_5129

4-chlorobenzoate degradation
1. 4-hydroxybenzoate,NADPH:oxygen oxidoreductase (3-hydroxylating) (rxn00962_c0), EC 1.14.13.2
   H+ + O2 + NADPH + 4-Hydroxybenzoate → H2O + NADP + Protocatechuate  (cytosol)
   Genes: NZ_CP083761_1_2350 or NZ_CP083761_1_2351 or NZ_CP083761_1_3465 or NZ_CP083761_1_3466 or NZ_CP083761_1_5129

bisphenol A degradation
1. 4-hydroxybenzoate,NADPH:oxygen oxidoreductase (3-hydroxylating) (rxn00962_c0), EC 1.14.13.2
   H+ + O2 + NADPH + 4-Hydroxybenzoate → H2O + NADP + Protocatechuate  (cytosol)
   Genes: NZ_CP083761_1_2350 or NZ_CP083761_1_2351 or NZ_CP083761_1_3465 or NZ_CP083761_1_3466 or NZ_CP083761_1_5129

polybrominated dihydroxylated diphenyl ethers biosynthesis
1. chorismate pyruvate-lyase (4-hydroxybenzoate-forming) (rxn00966_c0), EC 4.1.3.40
   Chorismate → Pyruvate + 4-Hydroxybenzoate  (cytosol)
   Genes: NZ_CP083761_1_1293
2. 4-hydroxybenzoate,NADPH:oxygen oxidoreductase (3-hydroxylating) (rxn00962_c0), EC 1.14.13.2
   H+ + O2 + NADPH + 4-Hydroxybenzoate → H2O + NADP + Protocatechuate  (cytosol)
   Genes: NZ_CP083761_1_2350 or NZ_CP083761_1_2351 or NZ_CP083761_1_3465 or NZ_CP083761_1_3466 or NZ_CP083761_1_5129

spongiadioxin C biosynthesis
1. chorismate pyruvate-lyase (4-hydroxybenzoate-forming) (rxn00966_c0), EC 4.1.3.40
   Chorismate → Pyruvate + 4-Hydroxybenzoate  (cytosol)
   Genes: NZ_CP083761_1_1293
2. 4-hydroxybenzoate,NADPH:oxygen oxidoreductase (3-hydroxylating) (rxn00962_c0), EC 1.14.13.2
   H+ + O2 + NADPH + 4-Hydroxybenzoate → H2O + NADP + Protocatechuate  (cytosol)
   Genes: NZ_CP083761_1_2350 or NZ_CP083761_1_2351 or NZ_CP083761_1_3465 or NZ_CP083761_1_3466 or NZ_CP083761_1_5129

phenol degradation II (anaerobic)
1. 4-Hydroxybenzoate:CoA ligase (AMP-forming) (rxn00964_c0), EC 6.2.1.27
   ATP + CoA + 4-Hydroxybenzoate → PPi + AMP + 4-Hydroxybenzoyl-CoA  (cytosol)
   Genes: NZ_CP083762_1_683

4-hydroxybenzoate biosynthesis II (bacteria)
1. chorismate pyruvate-lyase (4-hydroxybenzoate-forming) (rxn00966_c0), EC 4.1.3.40
   Chorismate → Pyruvate + 4-Hydroxybenzoate  (cytosol)
   Genes: NZ_CP083761_1_1293

tetrahydromethanopterin biosynthesis
1. chorismate pyruvate-lyase (4-hydroxybenzoate-forming) (rxn00966_c0), EC 4.1.3.40
   Chorismate → Pyruvate + 4-Hydroxybenzoate  (cytosol)
   Genes: NZ_CP083761_1_1293
2. 2-amino-4-hydroxy-6-(D-erythro-1,2,3-trihydroxypropyl)-7,8-dihydropteridine glycolaldehyde-lyase (rxn02504_c0), EC 4.1.2.25
   Dihydroneopterin → Glycolaldehyde + 6-hydroxymethyl dihydropterin  (cytosol)

phenolphthiocerol biosynthesis
1. chorismate pyruvate-lyase (4-hydroxybenzoate-forming) (rxn00966_c0), EC 4.1.3.40
   Chorismate → Pyruvate + 4-Hydroxybenzoate  (cytosol)
   Genes: NZ_CP083761_1_1293

p-HBAD biosynthesis
1. chorismate pyruvate-lyase (4-hydroxybenzoate-forming) (rxn00966_c0), EC 4.1.3.40
   Chorismate → Pyruvate + 4-Hydroxybenzoate  (cytosol)
   Genes: NZ_CP083761_1_1293

polybrominated phenols biosynthesis
1. chorismate pyruvate-lyase (4-hydroxybenzoate-forming) (rxn00966_c0), EC 4.1.3.40
   Chorismate → Pyruvate + 4-Hydroxybenzoate  (cytosol)
   Genes: NZ_CP083761_1_1293

CMP-2-keto-3-deoxy-D-glycero-D-galacto-nononate biosynthesis
1. ATP:D-mannose 6-phosphotransferase (rxn00975_c0), EC 2.7.1.1, 2.7.1.2
   ATP + D-Mannose → H+ + ADP + D-mannose-6-phosphate  (cytosol)
   Genes: NZ_CP083761_1_2573

ethylene glycol degradation
1. glycolaldehyde:NAD+ oxidoreductase (rxn00979_c0), EC 1.2.1.21
   H2O + NAD + Glycolaldehyde ⇌ 2 H+ + NADH + Glycolate  (cytosol)
   Genes: NZ_CP083761_1_3811 or NZ_CP083761_1_3982
2. (S)-lactaldehyde:NAD+ oxidoreductase (rxn01053_c0), EC 1.2.1.22
   H2O + NAD + L-Lactaldehyde → 2 H+ + NADH + L-Lactate  (cytosol)
   Genes: NZ_CP083761_1_3811 or NZ_CP083761_1_3982

mevalonate degradation
1. (S)-3-hydroxy-3-methylglutaryl-CoA acetoacetate-lyase (acetyl-CoA-forming) (rxn00991_c0), EC 4.1.3.4
   HMG-CoA → Acetyl-CoA + Acetoacetate  (cytosol)
2. 3-hydroxy-3-(4-methylpent-3-en-1-yl)glutaryl-CoA acetate-lyase (7-methyl-3-oxooct-6-enoyl-CoA-forming) (rxn07879_c0), EC 4.1.3.4
   3-Hydroxy-3-(4-methylpent-3-en-1-yl)glutaryl-CoA ⇌ Acetate + 7-Methyl-3-oxo-6-octenoyl-CoA  (cytosol)

UDP-alpha-D-galacturonate biosynthesis I (from UDP-D-glucuronate)
1. UDPglucuronate 4-epimerase (rxn01008_c0), EC 5.1.3.6
   UDPglucuronate ⇌ UDPgalacturonate  (cytosol)
   Genes: NZ_CP083761_1_471 or NZ_CP083761_1_745

ARGDEGRAD-PWY2
1. Carbamoyl-phosphate:L-ornithine carbamoyltransferase (rxn01019_c0), EC 2.1.3.3
   Carbamoylphosphate + Ornithine → Phosphate + H+ + Citrulline  (cytosol)
   Genes: NZ_CP083761_1_2907
2. carbamate hydro-lyase (rxn05064_c0), EC 4.2.1.104
   2 H+ + Carbamate ⇌ CO2 + NH3  (cytosol)
   Genes: NZ_CP083761_1_3852

L-citrulline degradation
1. Carbamoyl-phosphate:L-ornithine carbamoyltransferase (rxn01019_c0), EC 2.1.3.3
   Carbamoylphosphate + Ornithine → Phosphate + H+ + Citrulline  (cytosol)
   Genes: NZ_CP083761_1_2907
2. carbamate hydro-lyase (rxn05064_c0), EC 4.2.1.104
   2 H+ + Carbamate ⇌ CO2 + NH3  (cytosol)
   Genes: NZ_CP083761_1_3852

S-methyl-5'-thioadenosine degradation II
1. S-methyl-5'-thioadenosine:phosphate S-methyl-5-thio-alpha-D-ribosyl-transferase (rxn01022_c0), EC 2.4.2.28
   Phosphate + 5-Methylthioadenosine ⇌ Adenine + methylthioribose-1-phosphate  (cytosol)
   Genes: NZ_CP083761_1_146 or NZ_CP083761_1_965
2. 5-deoxyadenosine phosphorylase (rxn39250_c0), EC 2.4.2.28
   Phosphate + 5'-Deoxyadenosine → Adenine + 5-Deoxyribose-1-phosphate  (cytosol)
   Genes: NZ_CP083761_1_146 or NZ_CP083761_1_965

benzoate degradation II (aerobic and anaerobic)
1. Benzoate:CoA ligase (AMP-forming) (rxn01035_c0), EC 6.2.1.25
   ATP + CoA + Benzoate → PPi + H+ + AMP + Benzoyl-CoA  (cytosol)
   Genes: NZ_CP083762_1_683

UDP-beta-L-arabinose biosynthesis I (from UDP-alpha-D-xylose)
1. UDP-L-arabinose 4-epimerase (rxn01075_c0), EC 5.1.3.5
   UDP-L-arabinose ⇌ UDP-xylose  (cytosol)
   Genes: NZ_CP083761_1_2791

L-serine biosynthesis I
1. 3-Phospho-D-glycerate:NAD+ 2-oxidoreductase (rxn01101_c0), EC 1.1.1.95
   3-Phosphoglycerate + NAD ⇌ H+ + NADH + 3-Phosphonooxypyruvate  (cytosol)
   Genes: NZ_CP083761_1_4429

L-arabinose degradation I
1. ATP:D-ribulose 5-phosphotransferase (rxn01114_c0), EC 2.7.1.47
   ATP + D-Ribulose → H+ + ADP + D-Ribulose5-phosphate  (cytosol)
   Genes: NZ_CP083761_1_5222

D-arabinose degradation II
1. ATP:D-ribulose 5-phosphotransferase (rxn01114_c0), EC 2.7.1.47
   ATP + D-Ribulose → H+ + ADP + D-Ribulose5-phosphate  (cytosol)
   Genes: NZ_CP083761_1_5222

ribitol degradation
1. ATP:D-ribulose 5-phosphotransferase (rxn01114_c0), EC 2.7.1.47
   ATP + D-Ribulose → H+ + ADP + D-Ribulose5-phosphate  (cytosol)
   Genes: NZ_CP083761_1_5222

D-arabitol degradation
1. ATP:D-xylulose 5-phosphotransferase (rxn01199_c0), EC 2.7.1.17
   ATP + D-Lyxulose → H+ + ADP + D-Xylulose5-phosphate  (cytosol)
   Genes: NZ_CP083761_1_2471

xylitol degradation
1. ATP:D-xylulose 5-phosphotransferase (rxn01199_c0), EC 2.7.1.17
   ATP + D-Lyxulose → H+ + ADP + D-Xylulose5-phosphate  (cytosol)
   Genes: NZ_CP083761_1_2471

D-xylose degradation I
1. ATP:D-xylulose 5-phosphotransferase (rxn01199_c0), EC 2.7.1.17
   ATP + D-Lyxulose → H+ + ADP + D-Xylulose5-phosphate  (cytosol)
   Genes: NZ_CP083761_1_2471

tetrahydrofolate salvage from 5,10-methenyltetrahydrofolate
1. 5,10-Methenyltetrahydrofolate 5-hydrolase(decyclizing) (rxn01211_c0), EC 3.5.4.9
   H2O + 5-10-Methenyltetrahydrofolate ⇌ H+ + 10-Formyltetrahydrofolate  (cytosol)
   Genes: NZ_CP083761_1_3728
2. 10-Formyltetrahydrofolate:5'-phosphoribosylglycinamide formyltransferase (rxn03004_c0), EC 2.1.2.2
   10-Formyltetrahydrofolate + GAR ⇌ H+ + Tetrahydrofolate + N-Formyl-GAR  (cytosol)

geranyl diphosphate biosynthesis
1. Dimethylallyl-diphosphate:isopentenyl-diphosphate (rxn01213_c0), EC 2.5.1.1
   Isopentenyldiphosphate + DMAPP ⇌ PPi + H+ + Geranyldiphosphate  (cytosol)
   Genes: NZ_CP083761_1_3727

trans, trans-farnesyl diphosphate biosynthesis
1. Dimethylallyl-diphosphate:isopentenyl-diphosphate (rxn01213_c0), EC 2.5.1.1
   Isopentenyldiphosphate + DMAPP ⇌ PPi + H+ + Geranyldiphosphate  (cytosol)
   Genes: NZ_CP083761_1_3727
2. Geranyl-diphosphate:isopentenyl-diphosphate geranyltrans-transferase (rxn01466_c0), EC 2.5.1.10
   Isopentenyldiphosphate + Geranyldiphosphate → PPi + H+ + Farnesyldiphosphate  (cytosol)
   Genes: NZ_CP083761_1_3727

taurine degradation III
1. Taurine:2-oxoglutarate aminotransferase (rxn01233_c0), EC 2.6.1.55
   2-Oxoglutarate + Taurine → L-Glutamate + Sulfoacetaldehyde  (cytosol)
   Genes: NZ_CP083761_1_2550 or NZ_CP083761_1_500

vitamin B6 degradation
1. Pyridoxine:oxygen oxidoreductase (deaminating) (rxn01252_c0), EC 1.4.3.5
   O2 + Pyridoxol → H2O2 + Pyridoxal  (cytosol)
   Genes: NZ_CP083761_1_1039 or NZ_CP083761_1_1423 or NZ_CP083761_1_3699 or NZ_CP083761_1_4395 or NZ_CP083762_1_345

bacilysin biosynthesis
1. Chorismate pyruvatemutase (rxn01256_c0), EC 5.4.99.5
   Chorismate → Prephenate  (cytosol)
   Genes: NZ_CP083761_1_5558 or NZ_CP083762_1_682

4-aminobenzoate biosynthesis
1. chorismate:L-glutamine aminotransferase (rxn01257_c0), EC 2.6.1.85
   L-Glutamine + Chorismate ⇌ L-Glutamate + ADC  (cytosol)
   Genes: NZ_CP083761_1_2 or NZ_CP083761_1_2171 or NZ_CP083761_1_2335
2. 4-amino-4-deoxychorismate pyruvate-lyase (rxn03841_c0), EC 4.1.3.38
   ADC → H+ + Pyruvate + ABEE  (cytosol)
   Genes: NZ_CP083761_1_4218

chloramphenicol biosynthesis
1. chorismate:L-glutamine aminotransferase (rxn01257_c0), EC 2.6.1.85
   L-Glutamine + Chorismate ⇌ L-Glutamate + ADC  (cytosol)
   Genes: NZ_CP083761_1_2 or NZ_CP083761_1_2171 or NZ_CP083761_1_2335

2,3-dihydroxybenzoate biosynthesis
1. Chorismate hydroxymutase (rxn01258_c0), EC 5.4.4.2
   Chorismate ⇌ Isochorismate  (cytosol)
   Genes: NZ_CP083762_1_682

salicylate biosynthesis I
1. Chorismate hydroxymutase (rxn01258_c0), EC 5.4.4.2
   Chorismate ⇌ Isochorismate  (cytosol)
   Genes: NZ_CP083762_1_682
2. isochorismate pyruvate-lyase (salicylate-forming) (rxn04454_c0), EC 4.2.99.21
   Isochorismate → Pyruvate + SALC  (cytosol)
   Genes: NZ_CP083762_1_682

3-dimethylallyl-4-hydroxybenzoate biosynthesis
1. Prephenate:NAD+ oxidoreductase(decarboxylating) (rxn01268_c0), EC 1.3.1.12
   NAD + Prephenate → CO2 + NADH + p-hydroxyphenylpyruvate  (cytosol)
   Genes: NZ_CP083761_1_2857 or NZ_CP083761_1_5558

D-gluconate degradation
1. ATP:D-Gluconate 6-phosphotransferase (rxn01275_c0), EC 2.7.1.12
   ATP + GLCN → H+ + ADP + 6-Phospho-D-gluconate  (cytosol)
   Genes: NZ_CP083761_1_2471

L-idonate degradation
1. ATP:D-Gluconate 6-phosphotransferase (rxn01275_c0), EC 2.7.1.12
   ATP + GLCN → H+ + ADP + 6-Phospho-D-gluconate  (cytosol)
   Genes: NZ_CP083761_1_2471

sorbitol biosynthesis II
1. ATP:D-Gluconate 6-phosphotransferase (rxn01275_c0), EC 2.7.1.12
   ATP + GLCN → H+ + ADP + 6-Phospho-D-gluconate  (cytosol)
   Genes: NZ_CP083761_1_2471

indole-3-acetate degradation II
1. benzoylformate carboxy-lyase (benzaldehyde-forming) (rxn01294_c0), EC 4.1.1.7
   H+ + Benzoylformate → CO2 + Benzaldehyde  (cytosol)
   Genes: NZ_CP083761_1_4389
2. 4-Hydroxybenzoylformate carboxy-lyase (rxn01933_c0), EC 4.1.1.7
   H+ + 4-Hydroxybenzoylformate → CO2 + p-Hydroxybenzaldehyde  (cytosol)
   Genes: NZ_CP083761_1_4389

3-dehydroquinate biosynthesis I
1. Phosphoenolpyruvate:D-erythrose-4-phosphate C-(1-carboxyvinyl)transferase (phosphate hydrolysing, 2-carboxy-2-oxoethyl-forming) (rxn01332_c0), EC 2.5.1.54
   H2O + Phosphoenolpyruvate + D-Erythrose4-phosphate → Phosphate + DAHP  (cytosol)
   Genes: NZ_CP083761_1_1908 or NZ_CP083761_1_2857 or NZ_CP083761_1_6
2. 2-Dehydro-3-deoxy-D-arabino-heptonate 7-phosphate phosphate-lyase (cyclyzing) (rxn02212_c0), EC 4.2.3.4
   DAHP → Phosphate + 5-Dehydroquinate  (cytosol)
   Genes: NZ_CP083761_1_2318

thiosulfate disproportionation IV (rhodanese)
1. thiosulfate:cyanide sulfurtranserase (rxn01416_c0), EC 2.8.1.1
   HCN + H2S2O3 → H+ + Sulfite + Thiocyanate  (cytosol)
   Genes: NZ_CP083761_1_4602

coumarins biosynthesis (engineered)
1. S-Adenosyl-L-methionine:caffeoyl-CoA 3-O-methyltransferase (rxn01426_c0), EC 2.1.1.104
   S-Adenosyl-L-methionine + Caffeoyl-CoA ⇌ H+ + S-Adenosyl-homocysteine + Feruloyl-CoA  (cytosol)
   Genes: NZ_CP083761_1_4124
2. S-adenosyl-L-methionine:caffeoyl-CoA 3-O-methyltransferase (rxn04432_c0), EC 2.1.1.104
   S-Adenosyl-L-methionine + 5-Hydroxyferuloyl-CoA ⇌ 2 H+ + S-Adenosyl-homocysteine + Sinapoyl-CoA  (cytosol)
   Genes: NZ_CP083761_1_4124

chitin derivatives degradation
1. ATP:D-glucosamine 6-phosphotransferase (rxn01439_c0), EC 2.7.1.1, 2.7.1.2
   ATP + GLUM → H+ + ADP + D-Glucosamine phosphate  (cytosol)
   Genes: NZ_CP083761_1_2573
2. N-Acetyl-D-glucosamine 1-phosphate 1,6-phosphomutase (rxn01505_c0), EC 5.4.2.3
   N-Acetyl-D-glucosamine 6-phosphate ⇌ N-Acetyl-D-glucosamine1-phosphate  (cytosol)
   Genes: NZ_CP083761_1_2135 or NZ_CP083761_1_4029

heparin degradation
1. N-Sulfo-D-glucosamine sulfohydrolase (rxn01441_c0), EC 3.10.1.1
   H2O + N-Sulfo-D-glucosamine → Sulfate + GLUM  (cytosol)
   Genes: NZ_CP083761_1_115
2. N-Sulfo-D-glucosamine sulfohydrolase (rxn15286_c0), EC 3.10.1.1
   H2O + N-Sulfo-D-glucosamine → Sulfate + beta-D-Glucosamine  (cytosol)
   Genes: NZ_CP083761_1_115

heparan sulfate degradation
1. N-Sulfo-D-glucosamine sulfohydrolase (rxn01441_c0), EC 3.10.1.1
   H2O + N-Sulfo-D-glucosamine → Sulfate + GLUM  (cytosol)
   Genes: NZ_CP083761_1_115
2. N-Sulfo-D-glucosamine sulfohydrolase (rxn15286_c0), EC 3.10.1.1
   H2O + N-Sulfo-D-glucosamine → Sulfate + beta-D-Glucosamine  (cytosol)
   Genes: NZ_CP083761_1_115

L-arginine degradation XI
1. 4-Guanidinobutanoate amidinohydrolase (rxn01462_c0), EC 3.5.3.7
   H2O + 4-Guanidinobutanoate → Urea + GABA  (cytosol)

glucose degradation (oxidative)
1. 6-Phospho-2-dehydro-D-gluconate:NAD+ 2-oxidoreductase (rxn01474_c0), EC 1.1.1.43
   NADH + 6-Phospho-2-dehydro-D-gluconate → NAD + 6-Phospho-D-gluconate  (cytosol)
   Genes: NZ_CP083761_1_3045
2. 6-phospho-D-gluconate:NADP+ 2-oxidoreductase (rxn01475_c0), EC 1.1.1.43
   NADPH + 6-Phospho-2-dehydro-D-gluconate → NADP + 6-Phospho-D-gluconate  (cytosol)
   Genes: NZ_CP083761_1_3045

Entner-Doudoroff shunt
1. 6-Phospho-D-gluconate hydro-lyase(2-dehydro-3-deoxy-6-phospho-D-gluconate-forming) (rxn01477_c0), EC 4.2.1.12
   6-Phospho-D-gluconate → H2O + 2-Keto-3-deoxy-6-phosphogluconate  (cytosol)
   Genes: NZ_CP083761_1_3715
2. 6-Phospho-D-gluconate hydro-lyase(2-dehydro-3-deoxy-6-phospho-D-gluconate-forming) (rxn15296_c0), EC 4.2.1.12
   6-Phospho-D-gluconate → H2O + 2-Dehydro-3-deoxy-D-galactonate 6-phosphate  (cytosol)
   Genes: NZ_CP083761_1_3715

geranylgeranyl diphosphate biosynthesis
1. trans,trans-Farnesyl-diphosphate:isopentenyl-diphosphate farnesyltranstransferase (rxn01486_c0), EC 2.5.1.29
   Farnesyldiphosphate + Isopentenyldiphosphate → PPi + H+ + Geranylgeranyl diphosphate  (cytosol)
   Genes: NZ_CP083761_1_3727

N-acetylneuraminate and N-acetylmannosamine degradation I
1. N-Acetyl-D-glucosamine 6-phosphate 2-epimerase (rxn01506_c0), EC 5.1.3.9
   N-Acetyl-D-glucosamine 6-phosphate ⇌ N-Acetylmannosamine 6-phosphate  (cytosol)
   Genes: NZ_CP083761_1_4288
2. N-Acyl-D-glucosamine 6-phosphate 2-epimerase (rxn06240_c0), EC 5.1.3.9
   N-Acyl-D-mannosamine 6-phosphate ⇌ N-Acyl-D-glucosamine 6-phosphate  (cytosol)
   Genes: NZ_CP083761_1_4288

L-lysine degradation IV
1. 5-Aminopentanoate:2-oxoglutarate aminotransferase (rxn01631_c0), EC 2.6.1.48
   2-Oxoglutarate + 5-Aminopentanoate ⇌ L-Glutamate + 5-Oxopentanoate  (cytosol)
   Genes: NZ_CP083761_1_2550 or NZ_CP083761_1_500
2. glutarate-semialdehyde:NAD+ oxidoreductase (rxn01729_c0), EC 1.2.1.20
   H2O + NAD + 5-Oxopentanoate ⇌ 2 H+ + NADH + Glutarate  (cytosol)
   Genes: NZ_CP083761_1_3811 or NZ_CP083761_1_3982 or NZ_CP083761_1_4588 or NZ_CP083761_1_847

dTDP-D-forosamine biosynthesis
1. dTTP:alpha-D-glucose-1-phosphate thymidylyltransferase (rxn01675_c0), EC 2.7.7.24
   Glucose-1-phosphate + TTP ⇌ PPi + dTDPglucose  (cytosol)
   Genes: NZ_CP083761_1_1623 or NZ_CP083761_1_4623 or NZ_CP083761_1_4896 or NZ_CP083761_1_734
2. dTDPglucose 4,6-hydro-lyase (rxn01997_c0), EC 4.2.1.46
   dTDPglucose → H2O + dTDP-4-oxo-6-deoxy-D-glucose  (cytosol)
   Genes: NZ_CP083761_1_1615 or NZ_CP083761_1_2876 or NZ_CP083761_1_4622

dTDP-3-acetamido-alpha-D-fucose biosynthesis
1. dTTP:alpha-D-glucose-1-phosphate thymidylyltransferase (rxn01675_c0), EC 2.7.7.24
   Glucose-1-phosphate + TTP ⇌ PPi + dTDPglucose  (cytosol)
   Genes: NZ_CP083761_1_1623 or NZ_CP083761_1_4623 or NZ_CP083761_1_4896 or NZ_CP083761_1_734
2. dTDPglucose 4,6-hydro-lyase (rxn01997_c0), EC 4.2.1.46
   dTDPglucose → H2O + dTDP-4-oxo-6-deoxy-D-glucose  (cytosol)
   Genes: NZ_CP083761_1_1615 or NZ_CP083761_1_2876 or NZ_CP083761_1_4622

dTDP-D-olivose, dTDP-D-oliose and dTDP-D-mycarose biosynthesis
1. dTTP:alpha-D-glucose-1-phosphate thymidylyltransferase (rxn01675_c0), EC 2.7.7.24
   Glucose-1-phosphate + TTP ⇌ PPi + dTDPglucose  (cytosol)
   Genes: NZ_CP083761_1_1623 or NZ_CP083761_1_4623 or NZ_CP083761_1_4896 or NZ_CP083761_1_734
2. dTDPglucose 4,6-hydro-lyase (rxn01997_c0), EC 4.2.1.46
   dTDPglucose → H2O + dTDP-4-oxo-6-deoxy-D-glucose  (cytosol)
   Genes: NZ_CP083761_1_1615 or NZ_CP083761_1_2876 or NZ_CP083761_1_4622

dTDP-L-mycarose biosynthesis
1. dTTP:alpha-D-glucose-1-phosphate thymidylyltransferase (rxn01675_c0), EC 2.7.7.24
   Glucose-1-phosphate + TTP ⇌ PPi + dTDPglucose  (cytosol)
   Genes: NZ_CP083761_1_1623 or NZ_CP083761_1_4623 or NZ_CP083761_1_4896 or NZ_CP083761_1_734
2. dTDPglucose 4,6-hydro-lyase (rxn01997_c0), EC 4.2.1.46
   dTDPglucose → H2O + dTDP-4-oxo-6-deoxy-D-glucose  (cytosol)
   Genes: NZ_CP083761_1_1615 or NZ_CP083761_1_2876 or NZ_CP083761_1_4622

dTDP-L-megosamine biosynthesis
1. dTTP:alpha-D-glucose-1-phosphate thymidylyltransferase (rxn01675_c0), EC 2.7.7.24
   Glucose-1-phosphate + TTP ⇌ PPi + dTDPglucose  (cytosol)
   Genes: NZ_CP083761_1_1623 or NZ_CP083761_1_4623 or NZ_CP083761_1_4896 or NZ_CP083761_1_734
2. dTDPglucose 4,6-hydro-lyase (rxn01997_c0), EC 4.2.1.46
   dTDPglucose → H2O + dTDP-4-oxo-6-deoxy-D-glucose  (cytosol)
   Genes: NZ_CP083761_1_1615 or NZ_CP083761_1_2876 or NZ_CP083761_1_4622

dTDP-D-beta-fucofuranose biosynthesis
1. dTTP:alpha-D-glucose-1-phosphate thymidylyltransferase (rxn01675_c0), EC 2.7.7.24
   Glucose-1-phosphate + TTP ⇌ PPi + dTDPglucose  (cytosol)
   Genes: NZ_CP083761_1_1623 or NZ_CP083761_1_4623 or NZ_CP083761_1_4896 or NZ_CP083761_1_734
2. dTDPglucose 4,6-hydro-lyase (rxn01997_c0), EC 4.2.1.46
   dTDPglucose → H2O + dTDP-4-oxo-6-deoxy-D-glucose  (cytosol)
   Genes: NZ_CP083761_1_1615 or NZ_CP083761_1_2876 or NZ_CP083761_1_4622

dTDP-N-acetylviosamine biosynthesis
1. dTTP:alpha-D-glucose-1-phosphate thymidylyltransferase (rxn01675_c0), EC 2.7.7.24
   Glucose-1-phosphate + TTP ⇌ PPi + dTDPglucose  (cytosol)
   Genes: NZ_CP083761_1_1623 or NZ_CP083761_1_4623 or NZ_CP083761_1_4896 or NZ_CP083761_1_734
2. dTDPglucose 4,6-hydro-lyase (rxn01997_c0), EC 4.2.1.46
   dTDPglucose → H2O + dTDP-4-oxo-6-deoxy-D-glucose  (cytosol)
   Genes: NZ_CP083761_1_1615 or NZ_CP083761_1_2876 or NZ_CP083761_1_4622

dTDP-6-deoxy-alpha-D-allose biosynthesis
1. dTTP:alpha-D-glucose-1-phosphate thymidylyltransferase (rxn01675_c0), EC 2.7.7.24
   Glucose-1-phosphate + TTP ⇌ PPi + dTDPglucose  (cytosol)
   Genes: NZ_CP083761_1_1623 or NZ_CP083761_1_4623 or NZ_CP083761_1_4896 or NZ_CP083761_1_734
2. dTDPglucose 4,6-hydro-lyase (rxn01997_c0), EC 4.2.1.46
   dTDPglucose → H2O + dTDP-4-oxo-6-deoxy-D-glucose  (cytosol)
   Genes: NZ_CP083761_1_1615 or NZ_CP083761_1_2876 or NZ_CP083761_1_4622

dTDP-beta-L-digitoxose biosynthesis
1. dTTP:alpha-D-glucose-1-phosphate thymidylyltransferase (rxn01675_c0), EC 2.7.7.24
   Glucose-1-phosphate + TTP ⇌ PPi + dTDPglucose  (cytosol)
   Genes: NZ_CP083761_1_1623 or NZ_CP083761_1_4623 or NZ_CP083761_1_4896 or NZ_CP083761_1_734
2. dTDPglucose 4,6-hydro-lyase (rxn01997_c0), EC 4.2.1.46
   dTDPglucose → H2O + dTDP-4-oxo-6-deoxy-D-glucose  (cytosol)
   Genes: NZ_CP083761_1_1615 or NZ_CP083761_1_2876 or NZ_CP083761_1_4622